Organism: Pseudomonas aeruginosa
Category: Metabolite Pathway / Metabolic
Propagated by homology from SMP0001340

Description
Phospholipids are membrane components in P. aeruginosa. All phospholipids contain sn-glycerol-3-phosphate esterified with fatty acids at the sn-1 and sn-2 positions. The reaction starts from a glycerone phosphate (dihydroxyacetone phosphate) produced in glycolysis. The glycerone phosphate is transformed into an sn-glycerol 3-phosphate (glycerol 3 phosphate) by NADPH-driven glycerol-3-phosphate dehydrogenase. sn-Glycerol 3-phosphate is transformed to a 1-acyl-sn-glycerol 3-phosphate (lysophosphatidic acid). This can be achieved by an sn-glycerol-3-phosphate acyltransferase that interacts either with a long-chain acyl-CoA or with an acyl-[acp]. The 1-acyl-sn-glycerol 3-phosphate is transformed into a 1,2-diacyl-sn-glycerol 3-phosphate (phosphatidic acid) through a 1-acylglycerol-3-phosphate O-acyltransferase. This compound is then converted into a CPD-diacylglycerol through a CTP phosphatidate cytididyltransferase. CPD-diacylglycerol can be transformed either into an L-1-phosphatidylserine or an L-1-phosphatidylglycerol-phosphate through a phosphatidylserine synthase or a phosphatidylglycerophosphate synthase, respectively. The L-1-phosphatidylserine transforms into L-1-phosphatidylethanolamine through a phosphatidylserine decarboxylase. On the other hand, L-1-phosphatidylglycerol-phosphate gets transformed into an L-1-phosphatidyl-glycerol through a phosphatidylglycerophosphatase. These 2 products combine to produce a cardiolipin and an ethanolamine. The L-1 phosphatidyl-glycerol can also interact with cardiolipin synthase resulting in a glycerol and a cardiolipin.

Proteins
Cardiolipin synthase A (clsA, B7V5T6); acyl-[acp]; Phosphatidylserine decarboxylase proenzyme (psd, A6VD70); Glycerol-3-phosphate acyltransferase (plsB, B7V2U0)

Metabolites
11,12-Methyleneoctadecanoyl-CoA; CDP-DG(16:0/17:0cycw7); CDP-DG(19:0cycw7/16:0); CL(19:0cycw7/16:0/16:0/17:0cycw7); Carbon dioxide; Coenzyme A; Cytidine monophosphate; Cytidine triphosphate; Dihydroxyacetone phosphate; Ethanolamine; Glycerol; Glycerol 3-phosphate; Hydrogen Ion; L-Serine; LPA(19:0cycw7/0:0); NADP; NADPH; PA(19:0cycw7/16:0); PE(19:0cycw7/16:0); PG(16:0/17:0cycw7); PG(19:0cycw7/16:0); PGP(16:0/17:0cycw7); PS(19:0cycw7/16:0); Palmityl-CoA; Phosphate; Pyrophosphate; Water; a holo-[acyl-carrier protein]

Steps
1. Dihydroxyacetone phosphate + Hydrogen Ion + NADPH => NADP + Glycerol 3-phosphate; catalyst: glycerol-3-phosphate dehydrogenase (aerobic); EC 1.1.1.94
2. Glycerol 3-phosphate + CDP-DG(16:0/17:0cycw7) => Cytidine monophosphate + Hydrogen Ion + PGP(16:0/17:0cycw7); EC 2.7.8.5
3. Water + PGP(16:0/17:0cycw7) => PG(16:0/17:0cycw7) + Phosphate; catalyst: phosphatidylglycerophosphatase
4. PG(19:0cycw7/16:0) + PG(16:0/17:0cycw7) => Glycerol + CL(19:0cycw7/16:0/16:0/17:0cycw7); catalyst: cardiolipin synthase (clsA); EC 2.7.8.-
5. acyl-[acp] + Glycerol 3-phosphate => a holo-[acyl-carrier protein] + LPA(19:0cycw7/0:0); catalyst: Glycerol-3-phosphate acyltransferase (plsB); EC 2.3.1.15
6. LPA(19:0cycw7/0:0) + Palmityl-CoA => Coenzyme A + PA(19:0cycw7/16:0)
7. PA(19:0cycw7/16:0) + Cytidine triphosphate + Hydrogen Ion => CDP-DG(19:0cycw7/16:0) + Pyrophosphate
8. CDP-DG(19:0cycw7/16:0) + L-Serine => Cytidine monophosphate + Hydrogen Ion + PS(19:0cycw7/16:0)
9. Hydrogen Ion + PS(19:0cycw7/16:0) => PE(19:0cycw7/16:0) + Carbon dioxide; catalyst: Phosphatidylserine decarboxylase proenzyme (psd)
10. PG(16:0/17:0cycw7) + PE(19:0cycw7/16:0) => Ethanolamine + CL(19:0cycw7/16:0/16:0/17:0cycw7)
11. LPA(19:0cycw7/0:0) + acyl-[acp] => PA(19:0cycw7/16:0) + a holo-[acyl-carrier protein]; EC 2.3.1.51
12. 11,12-Methyleneoctadecanoyl-CoA + Glycerol 3-phosphate => Coenzyme A + LPA(19:0cycw7/0:0); catalyst: Glycerol-3-phosphate acyltransferase (plsB)

Linked pathways
Glycolysis and Pyruvate Dehydrogenase (SMP0000807) via Dihydroxyacetone phosphate

References
PMID 17038190, PMID 28767643, PMID 8654980, PMID 10984043, PMID 19047519

Pathway: Phospholipid Biosynthesis CL(19:0cycw7/16:0/16:0/17:0cycw7) (SMP0121651, PW122959)